Pathway: Ubiquinone and other terpenoid-quinone biosynthesis - Ruegeria sp. TM1040
KEGG pathway sit00130
Organism: Ruegeria sp. TM1040 (Prokaryotes > Bacteria > Alphaproteobacteria > Ruegeria)
Projected from a reference pathway through KEGG orthologs, so not all of it need apply to this organism.
Class: Metabolism > Metabolism of cofactors and vitamins

[Ubiquinone biosynthesis, prokaryotes, chorismate (+ polyprenyl-PP) => ubiquinol (module M00117, partly present)]
Step 1: Chorismate <=> 4-Hydroxybenzoate. Reaction R01302. No gene is listed for this step.
Step 2: 4-Hydroxybenzoate + all-trans-Polyprenyl diphosphate => 4-Hydroxy-3-polyprenylbenzoate. all-trans-Polyprenyl diphosphate + 4-Hydroxybenzoate <=> 4-Hydroxy-3-polyprenylbenzoate + Diphosphate (R05000, EC 2.5.1.39). Catalysed by 4-hydroxybenzoate polyprenyltransferase: TM1040_3080.
Step 3: 4-Hydroxy-3-polyprenylbenzoate => 2-Polyprenylphenol. Reaction R04985. No gene is listed for this step.
Step 4: 2-Polyprenylphenol => 2-Polyprenyl-6-hydroxyphenol. Reaction R08768. No gene is listed for this step.
Step 5: 2-Polyprenyl-6-hydroxyphenol => 2-Polyprenyl-6-methoxyphenol. 2-Polyprenyl-6-hydroxyphenol + S-Adenosyl-L-methionine <=> 2-Polyprenyl-6-methoxyphenol + S-Adenosyl-L-homocysteine (R08769, EC 2.1.1.222). Catalysed by 2-polyprenyl-6-hydroxyphenyl methylase / 3-demethylubiquinone-9 3-methyltransferase: TM1040_2906.
Step 6: 2-Polyprenyl-6-methoxyphenol => 2-Methoxy-6-all-trans-polyprenyl-1,4-benzoquinol. 2-Polyprenyl-6-methoxyphenol + Oxygen <=> 2-Methoxy-6-all-trans-polyprenyl-1,4-benzoquinol + H2O (R12658, EC 1.14.13.-). Catalysed by 2-octaprenyl-6-methoxyphenol hydroxylase: TM1040_0057, TM1040_2299.
Step 7: 2-Methoxy-6-all-trans-polyprenyl-1,4-benzoquinol => 5-Methoxy-2-methyl-3-(all-trans-polyprenyl)benzene-1,4-diol. S-Adenosyl-L-methionine + 2-Methoxy-6-all-trans-polyprenyl-1,4-benzoquinol <=> S-Adenosyl-L-homocysteine + 5-Methoxy-2-methyl-3-(all-trans-polyprenyl)benzene-1,4-diol (R09737, EC 2.1.1.201). Catalysed by demethylmenaquinone methyltransferase / 2-methoxy-6-polyprenyl-1,4-benzoquinol methylase: TM1040_3028.
Step 8: 5-Methoxy-2-methyl-3-(all-trans-polyprenyl)benzene-1,4-diol => 3-Demethylubiquinol. Reaction R12067. No gene is listed for this step.
Step 9: 3-Demethylubiquinol => Ubiquinol. S-Adenosyl-L-methionine + 3-Demethylubiquinol <=> S-Adenosyl-L-homocysteine + Ubiquinol (R12657, EC 2.1.1.64). Catalysed by 2-polyprenyl-6-hydroxyphenyl methylase / 3-demethylubiquinone-9 3-methyltransferase: TM1040_2906.

[Further reactions]
  Demethylmenaquinol => Menaquinol. Demethylmenaquinol + S-Adenosyl-L-methionine <=> Menaquinol + S-Adenosyl-L-homocysteine (R09736, EC 2.1.1.163). Catalysed by demethylmenaquinone methyltransferase / 2-methoxy-6-polyprenyl-1,4-benzoquinol methylase: TM1040_3028.
  Phylloquinone => Phylloquinol. Phylloquinone + NADH + H+ <=> Phylloquinol + NAD+ (R03816, EC 1.6.5.2). Catalysed by NAD(P)H dehydrogenase (quinone): TM1040_3284.
  Menaquinone => Menaquinol. Menaquinone + H+ + NADH <=> Menaquinol + NAD+ (R02964, EC 1.6.5.2). Catalysed by NAD(P)H dehydrogenase (quinone): TM1040_3284.
  3-(4-Hydroxyphenyl)pyruvate => Homogentisate. 3-(4-Hydroxyphenyl)pyruvate + Oxygen <=> Homogentisate + CO2 (R02521, EC 1.13.11.27). Catalysed by 4-hydroxyphenylpyruvate dioxygenase: TM1040_0582.
  4-Hydroxybenzoyl-CoA => 4-Hydroxybenzoate. 4-Hydroxybenzoyl-CoA + H2O <=> 4-Hydroxybenzoate + CoA (R01301, EC 3.1.2.23). Catalysed by 4-hydroxybenzoyl-CoA thioesterase: TM1040_2232.
  2-Polyprenyl-6-methoxyphenol + Oxygen <=> 2-Polyprenyl-6-methoxy-1,4-benzoquinone + H2O (R08773, EC 1.14.13.-). Catalysed by 2-octaprenyl-6-methoxyphenol hydroxylase: TM1040_0057, TM1040_2299.
  2-Polyprenyl-6-methoxy-1,4-benzoquinone + S-Adenosyl-L-methionine <=> 2-Polyprenyl-3-methyl-6-methoxy-1,4-benzoquinone + S-Adenosyl-L-homocysteine (R08774). Catalysed by demethylmenaquinone methyltransferase / 2-methoxy-6-polyprenyl-1,4-benzoquinol methylase: TM1040_3028.
